One subsystem of AGORA2 Escherichia coli CFT073, a genome-scale metabolic model of Escherichia coli CFT073, version 2.01: 1144 reactions (part 1 of 6).

- 1,5-Diaminopentane [extracellular space] <=> 1,5-Diaminopentane [periplasm]. 1,5-Diaminopentane diffusion extracellular to periplasm, no gene assigned.
- 1,5-Diaminopentane [cytosol] + H+ [periplasm] + L-lysine [periplasm] <=> 1,5-Diaminopentane [periplasm] + H+ [cytosol] + L-lysine [cytosol]. Lysine/Cadaverine antiporter, periplasmatic, no gene assigned.
- H+ [periplasm] + L-lysine [periplasm] <=> H+ [cytosol] + L-lysine [cytosol]. L-lysine reversible transport via proton symport, periplasmatic, no gene assigned.
- H+ [periplasm] + L-lysine [cytosol] => H+ [cytosol] + L-lysine [periplasm]. L-lysine transport out via proton antiport (cytoplasm to extracellular), periplasmatic, no gene assigned.
- L-lysine [extracellular space] <=> L-lysine [periplasm]. L-lysine diffusion extracellular to periplasm, no gene assigned.
- 1,5-Diaminopentane [cytosol] => 1,5-Diaminopentane [periplasm]. 1,5-Diaminopentane (cadaverine) export, periplasmatic, no gene assigned.
- 1-hydroxy S-ibuprofen-glucuronide [extracellular space] <=> 1-hydroxy S-ibuprofen-glucuronide [periplasm]. 1-hydroxy S-ibuprofen-glucuronide diffusion extracellular to periplasm, no gene assigned.
- 1-hydroxy S-ibuprofen-glucuronide [periplasm] + H+ [periplasm] => 1-hydroxy S-ibuprofen-glucuronide [cytosol] + H+ [cytosol]. Glucuronate transport in via proton symport (in),1-hydroxy S-ibuprofen-glucuronide, periplasmatic, no gene assigned.
- 1-hydroxy S-ibuprofen [cytosol] => 1-hydroxy S-ibuprofen [periplasm]. beta-glucuronidase reaction product export,1-hydroxy S-ibuprofen, periplasmatic, no gene assigned.
- 1-hydroxy S-ibuprofen [extracellular space] <=> 1-hydroxy S-ibuprofen [periplasm]. 1-hydroxy S-ibuprofen diffusion extracellular to periplasm, no gene assigned.
- 1-OH-midazolam-glucuronide [extracellular space] <=> 1-OH-midazolam-glucuronide [periplasm]. 1-OH-midazolam-glucuronide diffusion extracellular to periplasm, no gene assigned.
- 1-OH-midazolam-glucuronide [periplasm] + H+ [periplasm] => 1-OH-midazolam-glucuronide [cytosol] + H+ [cytosol]. Glucuronate transport in via proton symport 1-OH-midazolam-glucuronide, periplasmatic, no gene assigned.
- 1-OH-midazolam [cytosol] => 1-OH-midazolam [periplasm]. beta-glucuronidase reaction product export 1-OH-midazolam, periplasmatic, no gene assigned.
- 1-OH-midazolam [extracellular space] <=> 1-OH-midazolam [periplasm]. 1-OH-midazolam diffusion extracellular to periplasm, no gene assigned.
- 2-Dehydro-3-deoxy-D-gluconate [extracellular space] <=> 2-Dehydro-3-deoxy-D-gluconate [periplasm]. 2-Dehydro-3-deoxy-D-gluconate diffusion extracellular to periplasm, no gene assigned.
- 2-Dehydro-3-deoxy-D-gluconate [periplasm] + H+ [periplasm] <=> 2-Dehydro-3-deoxy-D-gluconate [cytosol] + H+ [cytosol]. 2-dehydro-3-deoxy-D-gluconate transport via proton symport, reversible, periplasmatic, no gene assigned.
- 2-Demethylmenaquinone 8 [extracellular space] <=> 2-Demethylmenaquinone 8 [periplasm]. 2-Demethylmenaquinone 8 diffusion extracellular to periplasm, no gene assigned.
- 2-Demethylmenaquinone 8 [periplasm] + ATP [cytosol] + H2O [cytosol] => 2-Demethylmenaquinone 8 [cytosol] + ADP [cytosol] + H+ [cytosol] + phosphate [cytosol]. 2-Demethylmenaquinone 8 uptake via ABC transporter, periplasmatic, no gene assigned.
- 2-hydroxy-atorvastatin-acyl-glucuronide [extracellular space] <=> 2-hydroxy-atorvastatin-acyl-glucuronide [periplasm]. 2-hydroxy-atorvastatin-acyl-glucuronide diffusion extracellular to periplasm, no gene assigned.
- 2-hydroxy-atorvastatin-acyl-glucuronide [periplasm] + H+ [periplasm] => 2-hydroxy-atorvastatin-acyl-glucuronide [cytosol] + H+ [cytosol]. Glucuronate transport in via proton symport 2-hydroxy-atorvastatin-acyl-glucuronide, periplasmatic, no gene assigned.
- 2-hydroxy-atorvastatin-acid / ortho-hydroxy-atorvastatin acid [cytosol] => 2-hydroxy-atorvastatin-acid / ortho-hydroxy-atorvastatin acid [periplasm]. beta-glucuronidase reaction product export 2-hydroxy-atorvastatin-acid / ortho-hydroxy-atorvastatin acid, periplasmatic, no gene assigned.
- 2-hydroxy-atorvastatin-acid / ortho-hydroxy-atorvastatin acid [extracellular space] <=> 2-hydroxy-atorvastatin-acid / ortho-hydroxy-atorvastatin acid [periplasm]. 2-hydroxy-atorvastatin-acid / ortho-hydroxy-atorvastatin acid diffusion extracellular to periplasm, no gene assigned.
- 2-hydroxy-atorvastatin-lactone-glucuronide [extracellular space] <=> 2-hydroxy-atorvastatin-lactone-glucuronide [periplasm]. 2-hydroxy-atorvastatin-lactone-glucuronide diffusion extracellular to periplasm, no gene assigned.
- 2-hydroxy-atorvastatin-lactone-glucuronide [periplasm] + H+ [periplasm] => 2-hydroxy-atorvastatin-lactone-glucuronide [cytosol] + H+ [cytosol]. Glucuronate transport in via proton symport 2-hydroxy-atorvastatin-lactone-glucuronide, periplasmatic, no gene assigned.
- 2-hydroxy-atorvastatin-lactone / ortho-hydroxy-atorvastatin lactone [cytosol] => 2-hydroxy-atorvastatin-lactone / ortho-hydroxy-atorvastatin lactone [periplasm]. beta-glucuronidase reaction product export 2-hydroxy-atorvastatin-lactone / ortho-hydroxy-atorvastatin lactone, periplasmatic, no gene assigned.
- 2-hydroxy-atorvastatin-lactone / ortho-hydroxy-atorvastatin lactone [extracellular space] <=> 2-hydroxy-atorvastatin-lactone / ortho-hydroxy-atorvastatin lactone [periplasm]. 2-hydroxy-atorvastatin-lactone / ortho-hydroxy-atorvastatin lactone diffusion extracellular to periplasm, no gene assigned.
- 2-hydroxy S-ibuprofen-glucuronide [extracellular space] <=> 2-hydroxy S-ibuprofen-glucuronide [periplasm]. 2-hydroxy S-ibuprofen-glucuronide diffusion extracellular to periplasm, no gene assigned.
- 2-hydroxy S-ibuprofen-glucuronide [periplasm] + H+ [periplasm] => 2-hydroxy S-ibuprofen-glucuronide [cytosol] + H+ [cytosol]. Glucuronate transport in via proton symport (in),2-hydroxy S-ibuprofen-glucuronide, periplasmatic, no gene assigned.
- 2-hydroxy-S-ibuprofen [cytosol] => 2-hydroxy-S-ibuprofen [periplasm]. beta-glucuronidase reaction product export,2-hydroxy-S-ibuprofen, periplasmatic, no gene assigned.
- 2-hydroxy-S-ibuprofen [extracellular space] <=> 2-hydroxy-S-ibuprofen [periplasm]. 2-hydroxy-S-ibuprofen diffusion extracellular to periplasm, no gene assigned.
- 2-Hydroxyphenylacetate [extracellular space] <=> 2-Hydroxyphenylacetate [periplasm]. 2-Hydroxyphenylacetate diffusion extracellular to periplasm, no gene assigned.
- 2-Hydroxyphenylacetate [periplasm] + H+ [periplasm] <=> 2-Hydroxyphenylacetate [cytosol] + H+ [cytosol]. 2-Hydroxyphenylacetate transport in via proton symport reversible, periplasmatic, no gene assigned.
- 2-Oxobutanoate [extracellular space] <=> 2-Oxobutanoate [periplasm]. 2-Oxobutanoate diffusion extracellular to periplasm, no gene assigned.
- 2-Oxobutanoate [periplasm] + H+ [periplasm] <=> 2-Oxobutanoate [cytosol] + H+ [cytosol]. 2-Oxobutanoate transport via proton symport, reversible, periplasmatic, no gene assigned.
- 2-Hydroxy Carbamazepine Glucuronide [extracellular space] <=> 2-Hydroxy Carbamazepine Glucuronide [periplasm]. 2-Hydroxy Carbamazepine Glucuronide diffusion extracellular to periplasm, no gene assigned.
- 2-Hydroxy Carbamazepine Glucuronide [periplasm] + H+ [periplasm] => 2-Hydroxy Carbamazepine Glucuronide [cytosol] + H+ [cytosol]. Glucuronate transport in via proton symport 2-Hydroxy Carbamazepine Glucuronide, periplasmatic, no gene assigned.
- 2-Hydroxycarbamazepine [cytosol] => 2-Hydroxycarbamazepine [periplasm]. beta-glucuronidase reaction product export 2-Hydroxycarbamazepine, periplasmatic, no gene assigned.
- 2-Hydroxycarbamazepine [extracellular space] <=> 2-Hydroxycarbamazepine [periplasm]. 2-Hydroxycarbamazepine diffusion extracellular to periplasm, no gene assigned.
- 2-Hydroxymetronidazole Glucuronide [extracellular space] <=> 2-Hydroxymetronidazole Glucuronide [periplasm]. 2-Hydroxymetronidazole Glucuronide diffusion extracellular to periplasm, no gene assigned.
- 2-Hydroxymetronidazole Glucuronide [periplasm] + H+ [periplasm] => 2-Hydroxymetronidazole Glucuronide [cytosol] + H+ [cytosol]. Glucuronate transport in via proton symport 2-Hydroxymetronidazole Glucuronide, periplasmatic, no gene assigned.
- 2-Hydroxymetronidazole [cytosol] => 2-Hydroxymetronidazole [periplasm]. beta-glucuronidase reaction product export 2-Hydroxymetronidazole, periplasmatic, no gene assigned.
- 2-Hydroxymetronidazole [extracellular space] <=> 2-Hydroxymetronidazole [periplasm]. 2-Hydroxymetronidazole diffusion extracellular to periplasm, no gene assigned.
- 3-hydroxy S-ibuprofen-glucuronide [extracellular space] <=> 3-hydroxy S-ibuprofen-glucuronide [periplasm]. 3-hydroxy S-ibuprofen-glucuronide diffusion extracellular to periplasm, no gene assigned.
- 3-hydroxy S-ibuprofen-glucuronide [periplasm] + H+ [periplasm] => 3-hydroxy S-ibuprofen-glucuronide [cytosol] + H+ [cytosol]. Glucuronate transport in via proton symport (in),3-hydroxy S-ibuprofen-glucuronide, periplasmatic, no gene assigned.
- 3-hydroxy S-ibuprofen [cytosol] => 3-hydroxy S-ibuprofen [periplasm]. beta-glucuronidase reaction product export,3-hydroxy S-ibuprofen, periplasmatic, no gene assigned.
- 3-hydroxy S-ibuprofen [extracellular space] <=> 3-hydroxy S-ibuprofen [periplasm]. 3-hydroxy S-ibuprofen diffusion extracellular to periplasm, no gene assigned.
- 3-methoxy-acetaminophen [cytosol] => 3-methoxy-acetaminophen [periplasm]. beta-glucuronidase reaction product export 3-methoxy-acetaminophen, periplasmatic, no gene assigned.
- 3-methoxy-acetaminophen [extracellular space] <=> 3-methoxy-acetaminophen [periplasm]. 3-methoxy-acetaminophen diffusion extracellular to periplasm, no gene assigned.
- 3-Hydroxy Carbamazepine Glucuronide [extracellular space] <=> 3-Hydroxy Carbamazepine Glucuronide [periplasm]. 3-Hydroxy Carbamazepine Glucuronide diffusion extracellular to periplasm, no gene assigned.
- 3-Hydroxy Carbamazepine Glucuronide [periplasm] + H+ [periplasm] => 3-Hydroxy Carbamazepine Glucuronide [cytosol] + H+ [cytosol]. Glucuronate transport in via proton symport 3-Hydroxy Carbamazepine Glucuronide, periplasmatic, no gene assigned.
- 3-Hydroxycarbamazepine [cytosol] => 3-Hydroxycarbamazepine [periplasm]. beta-glucuronidase reaction product export 3-Hydroxycarbamazepine, periplasmatic, no gene assigned.
- 3-Hydroxycarbamazepine [extracellular space] <=> 3-Hydroxycarbamazepine [periplasm]. 3-Hydroxycarbamazepine diffusion extracellular to periplasm, no gene assigned.
- 3-Hydroxydesloratadine Glucuronide [extracellular space] <=> 3-Hydroxydesloratadine Glucuronide [periplasm]. 3-Hydroxydesloratadine Glucuronide diffusion extracellular to periplasm, no gene assigned.
- 3-Hydroxydesloratadine Glucuronide [periplasm] + H+ [periplasm] => 3-Hydroxydesloratadine Glucuronide [cytosol] + H+ [cytosol]. Glucuronate transport in via proton symport 3-Hydroxydesloratadine Glucuronide, periplasmatic, no gene assigned.
- 3-Hydroxydesloratadine [cytosol] => 3-Hydroxydesloratadine [periplasm]. beta-glucuronidase reaction product export 3-Hydroxydesloratadine, periplasmatic, no gene assigned.
- 3-Hydroxydesloratadine [extracellular space] <=> 3-Hydroxydesloratadine [periplasm]. 3-Hydroxydesloratadine diffusion extracellular to periplasm, no gene assigned.
- 3-Hydroxy N-Desethylamiodarone Glucuronide (3-Hydroxy_MDEA_Glc) (M15) [extracellular space] <=> 3-Hydroxy N-Desethylamiodarone Glucuronide (3-Hydroxy_MDEA_Glc) (M15) [periplasm]. 3-Hydroxy N-Desethylamiodarone Glucuronide (3-Hydroxy_MDEA_Glc) (M15) diffusion extracellular to periplasm, no gene assigned.
- 3-Hydroxy N-Desethylamiodarone Glucuronide (3-Hydroxy_MDEA_Glc) (M15) [periplasm] + H+ [periplasm] => 3-Hydroxy N-Desethylamiodarone Glucuronide (3-Hydroxy_MDEA_Glc) (M15) [cytosol] + H+ [cytosol]. Glucuronate transport in via proton symport 3-Hydroxy N-Desethylamiodarone Glucuronide (3-Hydroxy_MDEA_Glc) (M15), periplasmatic, no gene assigned.
- 3-Hydroxy N-Desethylamiodarone (3-Hydroxy_MDEA) (M8) [cytosol] => 3-Hydroxy N-Desethylamiodarone (3-Hydroxy_MDEA) (M8) [periplasm]. beta-glucuronidase reaction product export 3-Hydroxy N-Desethylamiodarone (3-Hydroxy_MDEA) (M8), periplasmatic, no gene assigned.
- 3-Hydroxy N-Desethylamiodarone (3-Hydroxy_MDEA) (M8) [extracellular space] <=> 3-Hydroxy N-Desethylamiodarone (3-Hydroxy_MDEA) (M8) [periplasm]. 3-Hydroxy N-Desethylamiodarone (3-Hydroxy_MDEA) (M8) diffusion extracellular to periplasm, no gene assigned.
- 3-Hydroxymorphinan O-Glucuronide [extracellular space] <=> 3-Hydroxymorphinan O-Glucuronide [periplasm]. 3-Hydroxymorphinan O-Glucuronide diffusion extracellular to periplasm, no gene assigned.
- 3-Hydroxymorphinan O-Glucuronide [periplasm] + H+ [periplasm] => 3-Hydroxymorphinan O-Glucuronide [cytosol] + H+ [cytosol]. Glucuronate transport in via proton symport 3-Hydroxymorphinan O-Glucuronide, periplasmatic, no gene assigned.
- 3-Hydroxymorphinan [cytosol] => 3-Hydroxymorphinan [periplasm]. beta-glucuronidase reaction product export 3-Hydroxymorphinan, periplasmatic, no gene assigned.
- 3-Hydroxymorphinan [extracellular space] <=> 3-Hydroxymorphinan [periplasm]. 3-Hydroxymorphinan diffusion extracellular to periplasm, no gene assigned.
- 4-Aminobutanoate [extracellular space] <=> 4-Aminobutanoate [periplasm]. 4-Aminobutanoate diffusion extracellular to periplasm, no gene assigned.
- 4-Aminobutanoate [periplasm] + H+ [periplasm] => 4-Aminobutanoate [cytosol] + H+ [cytosol]. 4-aminobutyrate reversible transport in via proton symport, irreversible, periplasmatic, no gene assigned.
- 4-Aminobutanoate [cytosol] + L-glutamate [periplasm] <=> 4-Aminobutanoate [periplasm] + L-glutamate [cytosol]. 4-aminobutyrate/glutamate antiport, periplasmatic, no gene assigned.
- 4-Aminobenzoate [extracellular space] <=> 4-Aminobenzoate [periplasm]. 4-Aminobenzoate diffusion extracellular to periplasm, no gene assigned.
- 4-Aminobenzoate [periplasm] + H+ [periplasm] => 4-Aminobenzoate [cytosol] + H+ [cytosol]. 4-aminobenzoic acid transport via proton symport, periplasmatic, no gene assigned.
- 4-Dehydroxytempol 1-O-Glucuronide [extracellular space] <=> 4-Dehydroxytempol 1-O-Glucuronide [periplasm]. 4-Dehydroxytempol 1-O-Glucuronide diffusion extracellular to periplasm, no gene assigned.
- 4-Dehydroxytempol 1-O-Glucuronide [periplasm] + H+ [periplasm] => 4-Dehydroxytempol 1-O-Glucuronide [cytosol] + H+ [cytosol]. Glucuronate transport in via proton symport 4-Dehydroxytempol 1-O-Glucuronide, periplasmatic, no gene assigned.
- 4-Dehydroxytempol [cytosol] => 4-Dehydroxytempol [periplasm]. beta-glucuronidase reaction product export 4-Dehydroxytempol, periplasmatic, no gene assigned.
- 4-Dehydroxytempol [extracellular space] <=> 4-Dehydroxytempol [periplasm]. 4-Dehydroxytempol diffusion extracellular to periplasm, no gene assigned.
- 4-OH-midazolam-glucuronide [extracellular space] <=> 4-OH-midazolam-glucuronide [periplasm]. 4-OH-midazolam-glucuronide diffusion extracellular to periplasm, no gene assigned.
- 4-OH-midazolam-glucuronide [periplasm] + H+ [periplasm] => 4-OH-midazolam-glucuronide [cytosol] + H+ [cytosol]. Glucuronate transport in via proton symport 4-OH-midazolam-glucuronide, periplasmatic, no gene assigned.
- 4-OH-midazolam [cytosol] => 4-OH-midazolam [periplasm]. beta-glucuronidase reaction product export 4-OH-midazolam, periplasmatic, no gene assigned.
- 4-OH-midazolam [extracellular space] <=> 4-OH-midazolam [periplasm]. 4-OH-midazolam diffusion extracellular to periplasm, no gene assigned.
- 4-Hydroxydiclofenac Glucuronide [extracellular space] <=> 4-Hydroxydiclofenac Glucuronide [periplasm]. 4-Hydroxydiclofenac Glucuronide diffusion extracellular to periplasm, no gene assigned.
- 4-Hydroxydiclofenac Glucuronide [periplasm] + H+ [periplasm] => 4-Hydroxydiclofenac Glucuronide [cytosol] + H+ [cytosol]. Glucuronate transport in via proton symport 4-Hydroxydiclofenac Glucuronide, periplasmatic, no gene assigned.
- 4-Hydroxydiclofenac [cytosol] => 4-Hydroxydiclofenac [periplasm]. beta-glucuronidase reaction product export 4-Hydroxydiclofenac, periplasmatic, no gene assigned.
- 4-Hydroxydiclofenac [extracellular space] <=> 4-Hydroxydiclofenac [periplasm]. 4-Hydroxydiclofenac diffusion extracellular to periplasm, no gene assigned.
- 4-Hydroxybenzyl Ketoprofen Glucuronide [extracellular space] <=> 4-Hydroxybenzyl Ketoprofen Glucuronide [periplasm]. 4-Hydroxybenzyl Ketoprofen Glucuronide diffusion extracellular to periplasm, no gene assigned.
- 4-Hydroxybenzyl Ketoprofen Glucuronide [periplasm] + H+ [periplasm] => 4-Hydroxybenzyl Ketoprofen Glucuronide [cytosol] + H+ [cytosol]. Glucuronate transport in via proton symport 4-Hydroxybenzyl Ketoprofen Glucuronide, periplasmatic, no gene assigned.
- 4-Hydroxybenzyl Ketoprofen [cytosol] => 4-Hydroxybenzyl Ketoprofen [periplasm]. beta-glucuronidase reaction product export 4-Hydroxybenzyl Ketoprofen, periplasmatic, no gene assigned.
- 4-Hydroxybenzyl Ketoprofen [extracellular space] <=> 4-Hydroxybenzyl Ketoprofen [periplasm]. 4-Hydroxybenzyl Ketoprofen diffusion extracellular to periplasm, no gene assigned.
- 4-Hydroxy Levamisole Glucuronide [extracellular space] <=> 4-Hydroxy Levamisole Glucuronide [periplasm]. 4-Hydroxy Levamisole Glucuronide diffusion extracellular to periplasm, no gene assigned.
- 4-Hydroxy Levamisole Glucuronide [periplasm] + H+ [periplasm] => 4-Hydroxy Levamisole Glucuronide [cytosol] + H+ [cytosol]. Glucuronate transport in via proton symport 4-Hydroxy Levamisole Glucuronide, periplasmatic, no gene assigned.
- 4-Hydroxy Levamisole (M1) [cytosol] => 4-Hydroxy Levamisole (M1) [periplasm]. beta-glucuronidase reaction product export 4-Hydroxy Levamisole (M1), periplasmatic, no gene assigned.
- 4-Hydroxy Levamisole (M1) [extracellular space] <=> 4-Hydroxy Levamisole (M1) [periplasm]. 4-Hydroxy Levamisole (M1) diffusion extracellular to periplasm, no gene assigned.
- 4-Hydroxymethamphetamine Glucuronide [extracellular space] <=> 4-Hydroxymethamphetamine Glucuronide [periplasm]. 4-Hydroxymethamphetamine Glucuronide diffusion extracellular to periplasm, no gene assigned.
- 4-Hydroxymethamphetamine Glucuronide [periplasm] + H+ [periplasm] => 4-Hydroxymethamphetamine Glucuronide [cytosol] + H+ [cytosol]. Glucuronate transport in via proton symport 4-Hydroxymethamphetamine Glucuronide, periplasmatic, no gene assigned.
- 4-Hydroxymethamphetamine [cytosol] => 4-Hydroxymethamphetamine [periplasm]. beta-glucuronidase reaction product export 4-Hydroxymethamphetamine, periplasmatic, no gene assigned.
- 4-Hydroxymethamphetamine [extracellular space] <=> 4-Hydroxymethamphetamine [periplasm]. 4-Hydroxymethamphetamine diffusion extracellular to periplasm, no gene assigned.
- 4-Hydroxypropranolol Glucuronide [extracellular space] <=> 4-Hydroxypropranolol Glucuronide [periplasm]. 4-Hydroxypropranolol Glucuronide diffusion extracellular to periplasm, no gene assigned.
- 4-Hydroxypropranolol Glucuronide [periplasm] + H+ [periplasm] => 4-Hydroxypropranolol Glucuronide [cytosol] + H+ [cytosol]. Glucuronate transport in via proton symport 4-Hydroxypropranolol Glucuronide, periplasmatic, no gene assigned.
- 4-Hydroxypropanolol [cytosol] => 4-Hydroxypropanolol [periplasm]. beta-glucuronidase reaction product export 4-Hydroxypropanolol, periplasmatic, no gene assigned.
- 4-Hydroxypropanolol [extracellular space] <=> 4-Hydroxypropanolol [periplasm]. 4-Hydroxypropanolol diffusion extracellular to periplasm, no gene assigned.
- 4-Hydroxy Triazolam Glucuronide [extracellular space] <=> 4-Hydroxy Triazolam Glucuronide [periplasm]. 4-Hydroxy Triazolam Glucuronide diffusion extracellular to periplasm, no gene assigned.
- 4-Hydroxy Triazolam Glucuronide [periplasm] + H+ [periplasm] => 4-Hydroxy Triazolam Glucuronide [cytosol] + H+ [cytosol]. Glucuronate transport in via proton symport 4-Hydroxy Triazolam Glucuronide, periplasmatic, no gene assigned.
- 4-Hydroxytriazolam [cytosol] => 4-Hydroxytriazolam [periplasm]. beta-glucuronidase reaction product export 4-Hydroxytriazolam, periplasmatic, no gene assigned.
- 4-Hydroxytriazolam [extracellular space] <=> 4-Hydroxytriazolam [periplasm]. 4-Hydroxytriazolam diffusion extracellular to periplasm, no gene assigned.
- 4-Hydroxyvoriconazole Glucuronide [extracellular space] <=> 4-Hydroxyvoriconazole Glucuronide [periplasm]. 4-Hydroxyvoriconazole Glucuronide diffusion extracellular to periplasm, no gene assigned.
- 4-Hydroxyvoriconazole Glucuronide [periplasm] + H+ [periplasm] => 4-Hydroxyvoriconazole Glucuronide [cytosol] + H+ [cytosol]. Glucuronate transport in via proton symport 4-Hydroxyvoriconazole Glucuronide, periplasmatic, no gene assigned.
- 4-Hydroxyvoriconazole [cytosol] => 4-Hydroxyvoriconazole [periplasm]. beta-glucuronidase reaction product export 4-Hydroxyvoriconazole, periplasmatic, no gene assigned.
- 4-Hydroxyvoriconazole [extracellular space] <=> 4-Hydroxyvoriconazole [periplasm]. 4-Hydroxyvoriconazole diffusion extracellular to periplasm, no gene assigned.
- 5-Aminosalicylic Acid (Mesalamine) [extracellular space] <=> 5-Aminosalicylic Acid (Mesalamine) [periplasm]. 5-aminosalicylic acid (Mesalamine) diffusion extracellular to periplasm, no gene assigned.
- 5-Aminosalicylic Acid (Mesalamine) [periplasm] <=> 5-Aminosalicylic Acid (Mesalamine) [cytosol]. 5-aminosalicylic acid permease, periplasmatic, no gene assigned.
- 5-Fluorouracil [extracellular space] <=> 5-Fluorouracil [periplasm]. 5-Fluorouracil diffusion extracellular to periplasm, no gene assigned.
- 5-Fluorouracil [periplasm] <=> 5-Fluorouracil [cytosol]. 5-Fluorouracil transport via Faciliated Diffusion, periplasmatic, no gene assigned.
- 5-Methylthioadenosine [extracellular space] <=> 5-Methylthioadenosine [periplasm]. 5-Methylthioadenosine diffusion extracellular to periplasm, no gene assigned.
- 5-Methylthioadenosine [periplasm] <=> 5-Methylthioadenosine [cytosol]. Transport of 5-S-Methyl-5-Thioadenosine, periplasmatic, no gene assigned.
- 5-Methyltetrahydrofolate [extracellular space] <=> 5-Methyltetrahydrofolate [periplasm]. 5-Methyltetrahydrofolate diffusion extracellular to periplasm, no gene assigned.
- 5-hydroxy-fluvastatin-glucuronide [extracellular space] <=> 5-hydroxy-fluvastatin-glucuronide [periplasm]. 5-hydroxy-fluvastatin-glucuronide diffusion extracellular to periplasm, no gene assigned.
- 5-hydroxy-fluvastatin-glucuronide [periplasm] + H+ [periplasm] => 5-hydroxy-fluvastatin-glucuronide [cytosol] + H+ [cytosol]. Glucuronate transport in via proton symport 5-hydroxy-fluvastatin-glucuronide, periplasmatic, no gene assigned.
- 5-hydroxy-fluvastatin [cytosol] => 5-hydroxy-fluvastatin [periplasm]. beta-glucuronidase reaction product export 5-hydroxy-fluvastatin, periplasmatic, no gene assigned.
- 5-hydroxy-fluvastatin [extracellular space] <=> 5-hydroxy-fluvastatin [periplasm]. 5-hydroxy-fluvastatin diffusion extracellular to periplasm, no gene assigned.
- 5-Hydroxy-Sulfapyridine-O-Glucuronide [extracellular space] <=> 5-Hydroxy-Sulfapyridine-O-Glucuronide [periplasm]. 5-Hydroxy-Sulfapyridine-O-Glucuronide diffusion extracellular to periplasm, no gene assigned.
- 5-Hydroxy-Sulfapyridine-O-Glucuronide [periplasm] + H+ [periplasm] => 5-Hydroxy-Sulfapyridine-O-Glucuronide [cytosol] + H+ [cytosol]. Glucuronate transport in via proton symport 5-Hydroxy-Sulfapyridine-O-Glucuronide, periplasmatic, no gene assigned.
- 5-Hydroxy-Sulfapyridine [cytosol] => 5-Hydroxy-Sulfapyridine [periplasm]. beta-glucuronidase reaction product export 5-Hydroxy-Sulfapyridine, periplasmatic, no gene assigned.
- 5-Hydroxy-Sulfapyridine [extracellular space] <=> 5-Hydroxy-Sulfapyridine [periplasm]. 5-Hydroxy-Sulfapyridine diffusion extracellular to periplasm, no gene assigned.
- 6-beta-OH-gliclazide-glucuronide [extracellular space] <=> 6-beta-OH-gliclazide-glucuronide [periplasm]. 6-beta-OH-gliclazide-glucuronide diffusion extracellular to periplasm, no gene assigned.
- 6-beta-OH-gliclazide-glucuronide [periplasm] + H+ [periplasm] => 6-beta-OH-gliclazide-glucuronide [cytosol] + H+ [cytosol]. Glucuronate transport in via proton symport 6-beta-OH-gliclazide-glucuronide, periplasmatic, no gene assigned.
- 6-beta-OH-gliclazide [cytosol] => 6-beta-OH-gliclazide [periplasm]. beta-glucuronidase reaction product export 6-beta-OH-gliclazide, periplasmatic, no gene assigned.
- 6-beta-OH-gliclazide [extracellular space] <=> 6-beta-OH-gliclazide [periplasm]. 6-beta-OH-gliclazide diffusion extracellular to periplasm, no gene assigned.
- 6-hydroxy-fluvastatin-glucuronide [extracellular space] <=> 6-hydroxy-fluvastatin-glucuronide [periplasm]. 6-hydroxy-fluvastatin-glucuronide diffusion extracellular to periplasm, no gene assigned.
- 6-hydroxy-fluvastatin-glucuronide [periplasm] + H+ [periplasm] => 6-hydroxy-fluvastatin-glucuronide [cytosol] + H+ [cytosol]. Glucuronate transport in via proton symport 6-hydroxy-fluvastatin-glucuronide, periplasmatic, no gene assigned.
- 6-hydroxy-fluvastatin [cytosol] => 6-hydroxy-fluvastatin [periplasm]. beta-glucuronidase reaction product export 6-hydroxy-fluvastatin, periplasmatic, no gene assigned.
- 6-hydroxy-fluvastatin [extracellular space] <=> 6-hydroxy-fluvastatin [periplasm]. 6-hydroxy-fluvastatin diffusion extracellular to periplasm, no gene assigned.
- 7-beta-OH-gliclazide-glucuronide [extracellular space] <=> 7-beta-OH-gliclazide-glucuronide [periplasm]. 7-beta-OH-gliclazide-glucuronide diffusion extracellular to periplasm, no gene assigned.
- 7-beta-OH-gliclazide-glucuronide [periplasm] + H+ [periplasm] => 7-beta-OH-gliclazide-glucuronide [cytosol] + H+ [cytosol]. Glucuronate transport in via proton symport (in),7-beta-OH-gliclazide-glucuronide, periplasmatic, no gene assigned.
- 7-beta-OH-gliclazide [cytosol] => 7-beta-OH-gliclazide [periplasm]. beta-glucuronidase reaction product export,7-beta-OH-gliclazide, periplasmatic, no gene assigned.
- 7-beta-OH-gliclazide [extracellular space] <=> 7-beta-OH-gliclazide [periplasm]. 7-beta-OH-gliclazide diffusion extracellular to periplasm, no gene assigned.
- 7-Dehydrochenodeoxycholate [extracellular space] <=> 7-Dehydrochenodeoxycholate [periplasm]. 7-Dehydrochenodeoxycholate diffusion extracellular to periplasm, no gene assigned.
- 3alpha,12alpha-Dihydroxy-7-oxo-5beta-cholanate [extracellular space] <=> 3alpha,12alpha-Dihydroxy-7-oxo-5beta-cholanate [periplasm]. 3alpha,12alpha-Dihydroxy-7-oxo-5beta-cholanate diffusion extracellular to periplasm, no gene assigned.
- 3alpha,12alpha-Dihydroxy-7-oxo-5beta-cholanate [periplasm] + H+ [periplasm] <=> 3alpha,12alpha-Dihydroxy-7-oxo-5beta-cholanate [cytosol] + H+ [cytosol]. Bile acid transport, 7-Dehydrocholate, periplasmatic, no gene assigned.
- 7-hydroxy-Efavirenz Glucuronide [extracellular space] <=> 7-hydroxy-Efavirenz Glucuronide [periplasm]. 7-hydroxy-Efavirenz Glucuronide diffusion extracellular to periplasm, no gene assigned.
- 7-hydroxy-Efavirenz Glucuronide [periplasm] + H+ [periplasm] => 7-hydroxy-Efavirenz Glucuronide [cytosol] + H+ [cytosol]. Glucuronate transport in via proton symport 7-hydroxy-Efavirenz Glucuronide, periplasmatic, no gene assigned.
- 7-hydroxy-Efavirenz [cytosol] => 7-hydroxy-Efavirenz [periplasm]. beta-glucuronidase reaction product export 7-hydroxy-Efavirenz, periplasmatic, no gene assigned.
- 7-hydroxy-Efavirenz [extracellular space] <=> 7-hydroxy-Efavirenz [periplasm]. 7-hydroxy-Efavirenz diffusion extracellular to periplasm, no gene assigned.
- 8,14-Dihydroxyefavirenz Glucuronide [extracellular space] <=> 8,14-Dihydroxyefavirenz Glucuronide [periplasm]. 8,14-Dihydroxyefavirenz Glucuronide diffusion extracellular to periplasm, no gene assigned.
- 8,14-Dihydroxyefavirenz Glucuronide [periplasm] + H+ [periplasm] => 8,14-Dihydroxyefavirenz Glucuronide [cytosol] + H+ [cytosol]. Glucuronate transport in via proton symport 8 14-Dihydroxyefavirenz Glucuronide, periplasmatic, no gene assigned.
- 8,14-Dihydroxyefavirenz [cytosol] => 8,14-Dihydroxyefavirenz [periplasm]. beta-glucuronidase reaction product export 8 14-Dihydroxyefavirenz, periplasmatic, no gene assigned.
- 8,14-Dihydroxyefavirenz [extracellular space] <=> 8,14-Dihydroxyefavirenz [periplasm]. 8,14-Dihydroxyefavirenz diffusion extracellular to periplasm, no gene assigned.
- 8-hydroxy-Efavirenz Glucuronide [extracellular space] <=> 8-hydroxy-Efavirenz Glucuronide [periplasm]. 8-hydroxy-Efavirenz Glucuronide diffusion extracellular to periplasm, no gene assigned.
- 8-hydroxy-Efavirenz Glucuronide [periplasm] + H+ [periplasm] => 8-hydroxy-Efavirenz Glucuronide [cytosol] + H+ [cytosol]. Glucuronate transport in via proton symport 8-hydroxy-Efavirenz Glucuronide, periplasmatic, no gene assigned.
- 8-hydroxy-Efavirenz [cytosol] => 8-hydroxy-Efavirenz [periplasm]. beta-glucuronidase reaction product export 8-hydroxy-Efavirenz, periplasmatic, no gene assigned.
- 8-hydroxy-Efavirenz [extracellular space] <=> 8-hydroxy-Efavirenz [periplasm]. 8-hydroxy-Efavirenz diffusion extracellular to periplasm, no gene assigned.
- N-Acetyl-5-Aminosalicylic Acid [cytosol] <=> N-Acetyl-5-Aminosalicylic Acid [periplasm]. N-Acetyl-5-Aminosalicylic Acid permease, periplasmatic, no gene assigned.
- N-Acetyl-5-Aminosalicylic Acid [extracellular space] <=> N-Acetyl-5-Aminosalicylic Acid [periplasm]. N-Acetyl-5-Aminosalicylic Acid diffusion extracellular to periplasm, no gene assigned.
- Acetoacetate [extracellular space] <=> Acetoacetate [periplasm]. acetoacetate diffusion extracellular to periplasm, no gene assigned.
- Acetoacetate [periplasm] + H+ [periplasm] <=> Acetoacetate [cytosol] + H+ [cytosol]. Acetoacetate Transport via Proton Symport, periplasmatic, no gene assigned.
- Acetaldehyde [extracellular space] <=> Acetaldehyde [periplasm]. acetaldehyde diffusion extracellular to periplasm, no gene assigned.
- Acetaldehyde [periplasm] <=> Acetaldehyde [cytosol]. Acetaldehyde Reversible Transport, periplasmatic, no gene assigned.
- N-acetyl-D-glucosamine [extracellular space] <=> N-acetyl-D-glucosamine [periplasm]. N-acetyl-D-glucosamine diffusion extracellular to periplasm, no gene assigned.
- N-acetyl-D-glucosamine [periplasm] + Phosphoenolpyruvate [cytosol] => N-acetyl-D-glucosamine 6-phosphate(2-) [cytosol] + Pyruvate [cytosol]. N-Acetyl-D-glucosamine transport via PEP:Pyr PTS, periplasmatic, no gene assigned.
- N-Acetylisoniazid [cytosol] <=> N-Acetylisoniazid [periplasm]. N-Acetylisoniazid permease, periplasmatic, no gene assigned.
- N-Acetylisoniazid [extracellular space] <=> N-Acetylisoniazid [periplasm]. N-Acetylisoniazid diffusion extracellular to periplasm, no gene assigned.
- Acetaminophen glucuronide [extracellular space] <=> Acetaminophen glucuronide [periplasm]. Acetaminophen glucuronide diffusion extracellular to periplasm, no gene assigned.
- Acetaminophen glucuronide [periplasm] + H+ [periplasm] => Acetaminophen glucuronide [cytosol] + H+ [cytosol]. Glucuronate transport in via proton symport Acetaminophen glucuronide, periplasmatic, no gene assigned.
- Acetaminophen Glucuronide [extracellular space] <=> Acetaminophen Glucuronide [periplasm]. Acetaminophen Glucuronide diffusion extracellular to periplasm, no gene assigned.
- Acetaminophen Glucuronide [periplasm] + H+ [periplasm] => Acetaminophen Glucuronide [cytosol] + H+ [cytosol]. Glucuronate transport in via proton symport Acetaminophen Glucuronide, periplasmatic, no gene assigned.
- acetaminophen/ paracetamol [cytosol] => acetaminophen/ paracetamol [periplasm]. beta-glucuronidase reaction product export Acetaminophen, periplasmatic, no gene assigned.
- acetaminophen/ paracetamol [extracellular space] <=> acetaminophen/ paracetamol [periplasm]. acetaminophen/ paracetamol diffusion extracellular to periplasm, no gene assigned.
- Acetyl 4-Aminobenzoylglycine Glucuronide [extracellular space] <=> Acetyl 4-Aminobenzoylglycine Glucuronide [periplasm]. Acetyl 4-Aminobenzoylglycine Glucuronide diffusion extracellular to periplasm, no gene assigned.
- Acetyl 4-Aminobenzoylglycine Glucuronide [periplasm] + H+ [periplasm] => Acetyl 4-Aminobenzoylglycine Glucuronide [cytosol] + H+ [cytosol]. Glucuronate transport in via proton symport Acetyl 4-Aminobenzoylglycine Glucuronide, periplasmatic, no gene assigned.
- Acetyl 4-Aminobenzoylglycine [cytosol] => Acetyl 4-Aminobenzoylglycine [periplasm]. beta-glucuronidase reaction product export Acetyl 4-Aminobenzoylglycine, periplasmatic, no gene assigned.
- Acetyl 4-Aminobenzoylglycine [extracellular space] <=> Acetyl 4-Aminobenzoylglycine [periplasm]. Acetyl 4-Aminobenzoylglycine diffusion extracellular to periplasm, no gene assigned.
- Acetate [extracellular space] <=> Acetate [periplasm]. acetate diffusion extracellular to periplasm, no gene assigned.
- Acetate [periplasm] <=> Acetate [cytosol]. acetate transporter, periplasmatic, no gene assigned.
- Adenosine [extracellular space] <=> Adenosine [periplasm]. Adenosine diffusion extracellular to periplasm, no gene assigned.
- Adenosine [periplasm] + H+ [periplasm] <=> Adenosine [cytosol] + H+ [cytosol]. Adenosine Transport Cnt3, periplasmatic, no gene assigned.
- Adenosylcobalamin [extracellular space] <=> Adenosylcobalamin [periplasm]. Adenosylcobalamin diffusion extracellular to periplasm, no gene assigned.
- Adenosylcobalamin [periplasm] + ATP [cytosol] + H2O [cytosol] => Adenosylcobalamin [cytosol] + ADP [cytosol] + H+ [cytosol] + phosphate [cytosol]. Adenosylcobalamin transport via ABC system, periplasmatic, no gene assigned.
- Adenosylcobalamin [cytosol] => Adenosylcobalamin [periplasm]. Release of B12 by SIMPle Diffusion, periplasmatic, no gene assigned.
- 2-Oxoglutarate [extracellular space] <=> 2-Oxoglutarate [periplasm]. 2-Oxoglutarate diffusion extracellular to periplasm, no gene assigned.
- 2-Oxoglutarate [periplasm] + H+ [periplasm] <=> 2-Oxoglutarate [cytosol] + H+ [cytosol]. 2-oxoglutarate reversible transport via symport, periplasmatic, no gene assigned.
- L-alanyl-L-aspartate [extracellular space] <=> L-alanyl-L-aspartate [periplasm]. L-alanyl-L-aspartate diffusion extracellular to periplasm, no gene assigned.

Subsystem: Transport, periplasmatic